A KEGG organism pathway
Organism: Methanothermobacter sp. THM-2 (Prokaryotes > Archaea > Methanobacteriota > Methanothermobacter)
Genes are placed on KEGG's reference pathway by orthology. The organism may not use every step.
Only part of this genome's gene assignments is listed here. (part 4 of 4)

Further reactions
  L-Glutamate <=> L-Glutamine. L-Glutamine + H2O <=> L-Glutamate + Ammonia (R00256, EC 3.5.1.2, 6.3.5.5). Catalysed by carbamoyl-phosphate synthase large subunit: carB; carbamoyl-phosphate synthase small subunit: carA; phosphoribosylformylglycinamidine synthase subunit PurQ / glutaminase: purQ.
  2-Oxoglutaramate <=> 2-Oxoglutarate. 2-Oxoglutaramate + H2O <=> 2-Oxoglutarate + Ammonia (R00269, EC 3.5.1.3). Catalysed by omega-amidase: FZP68_06615.
  (4R)-4-Hydroxy-2-oxoglutarate <=> L-erythro-4-Hydroxyglutamate. L-erythro-4-Hydroxyglutamate + 2-Oxoglutarate <=> (4R)-4-Hydroxy-2-oxoglutarate + L-Glutamate (R05052, EC 2.6.1.1). Catalysed by aspartate aminotransferase: FZP68_06055.
  Ammonia <=> Hydroxylamine. Ammonia + NAD+ + H2O <=> Hydroxylamine + NADH + H+ (R00143, EC 1.7.99.1). Catalysed by hydroxylamine reductase: hcp (FZP68_01765).
  Acetate <=> Acetyl adenylate. ATP + Acetate <=> Diphosphate + Acetyl adenylate (R00316, EC 6.2.1.1). Catalysed by acetyl-CoA synthetase: FZP68_01110, acs.
  Acetyl adenylate <=> Acetyl-CoA. Acetyl adenylate + CoA <=> AMP + Acetyl-CoA (R00236, EC 6.2.1.1). Catalysed by acetyl-CoA synthetase: FZP68_01110, acs.
  Pyruvate <=> Acetyl phosphate. Pyruvate + Orthophosphate + Oxygen <=> Acetyl phosphate + Hydrogen peroxide + CO2 (R00207, EC 1.2.3.3). Catalysed by pyruvate oxidase: FZP68_04495.
  L-Cysteate <=> 3-Sulfopyruvate. L-Cysteate + 2-Oxoglutarate <=> 3-Sulfopyruvate + L-Glutamate (R02433, EC 2.6.1.1). Catalysed by aspartate aminotransferase: FZP68_06055.
  Pyruvate <=> Mercaptopyruvate. Mercaptopyruvate + Thioredoxin <=> Hydrogen sulfide + Pyruvate + Thioredoxin disulfide (R03105, EC 2.8.1.2). Catalysed by thiosulfate/3-mercaptopyruvate sulfurtransferase: FZP68_05175.
  3-Sulfinylpyruvate <=> 3-Sulfino-L-alanine. 3-Sulfino-L-alanine + 2-Oxoglutarate <=> 3-Sulfinylpyruvate + L-Glutamate (R02619, EC 2.6.1.1). Catalysed by aspartate aminotransferase: FZP68_06055.
  Mercaptopyruvate <=> L-Cysteine. L-Cysteine + 2-Oxoglutarate <=> Mercaptopyruvate + Glutamate (R00896, EC 2.6.1.1). Catalysed by aspartate aminotransferase: FZP68_06055.
  Phosphoenolpyruvate <=> Enolpyruvoyl-2-diphospho-5'-guanosine. Phosphoenolpyruvate + GTP <=> Enolpyruvoyl-2-diphospho-5'-guanosine + Diphosphate (R12646, EC 2.7.7.105). Catalysed by 2-phospho-L-lactate/phosphoenolpyruvate guanylyltransferase: cofC.
  Enolpyruvoyl-2-diphospho-5'-guanosine <=> Dehydro coenzyme F420-0. Enolpyruvoyl-2-diphospho-5'-guanosine + 7,8-Didemethyl-8-hydroxy-5-deazariboflavin <=> GMP + Dehydro coenzyme F420-0 (R12648, EC 2.7.8.28). Catalysed by LPPG:FO 2-phospho-L-lactate transferase: FZP68_03950.
  2-Oxoglutarate <=> Succinyl-CoA. 2-Oxoglutarate + CoA + NAD+ <=> Succinyl-CoA + CO2 + NADH + H+ (R08549, EC 1.2.1.105). Catalysed by dihydrolipoyl dehydrogenase: FZP68_05855.
  D-Glutamate <=> D-Glutamine. D-Glutamine + H2O <=> D-Glutamate + Ammonia (R01579, EC 3.5.1.2). Catalysed by phosphoribosylformylglycinamidine synthase subunit PurQ / glutaminase: purQ.
  5'-Methylthioadenosine <=> 5'-S-Methyl-5'-thioinosine. 5'-Methylthioadenosine + H2O <=> 5'-S-Methyl-5'-thioinosine + Ammonia (R09660, EC 3.5.4.31). Catalysed by 5-methylthioadenosine/S-adenosylhomocysteine deaminase: FZP68_01530.
  5'-S-Methyl-5'-thioinosine <=> S-Methyl-5-thio-D-ribose 1-phosphate. 5'-S-Methyl-5'-thioinosine + Orthophosphate <=> Hypoxanthine + S-Methyl-5-thio-D-ribose 1-phosphate (R09668, EC 2.4.2.44). Catalysed by 5'-methylthioinosine phosphorylase: mtnP (FZP68_05620).
  Itaconate <=> Itaconyl-CoA. ATP + Itaconate + CoA <=> ADP + Orthophosphate + Itaconyl-CoA (R02404, EC 6.2.1.5). Catalysed by succinyl-CoA synthetase alpha subunit: sucD.
  6-Deoxy-5-ketofructose 1-phosphate <=> 2-Amino-3,7-dideoxy-D-threo-hept-6-ulosonic acid. L-Aspartate 4-semialdehyde + 6-Deoxy-5-ketofructose 1-phosphate <=> 2-Amino-3,7-dideoxy-D-threo-hept-6-ulosonic acid + Hydroxypyruvaldehyde phosphate (R08568, EC 2.2.1.10). Catalysed by fructose-bisphosphate aldolase / 2-amino-3,7-dideoxy-D-threo-hept-6-ulosonate synthase: FZP68_04960.
  2-Amino-3,7-dideoxy-D-threo-hept-6-ulosonic acid <=> 3-Dehydroquinate. 2-Amino-3,7-dideoxy-D-threo-hept-6-ulosonic acid + H2O + NAD+ <=> 3-Dehydroquinate + Ammonia + NADH + H+ (R08569, EC 1.4.1.24). Catalysed by 3-dehydroquinate synthase II: FZP68_04965.
  GTP <=> 3',5'-Cyclic GMP. GTP <=> 3',5'-Cyclic GMP + Diphosphate (R00434, EC 4.6.1.1). Catalysed by adenylate cyclase, class 2: cyaB (FZP68_05775).
  GMP <=> Guanosine. ATP + Guanosine <=> ADP + GMP (R01228, EC 2.7.1.73). Catalysed by nucleoside kinase: FZP68_05355.
  Xanthosine 5'-phosphate <=> Xanthosine. Xanthosine 5'-phosphate + H2O <=> Xanthosine + Orthophosphate (R02719, EC 3.1.3.5). Catalysed by 5'/3'-nucleotidase: surE.
  dGTP <=> dGMP. dGTP + H2O <=> dGMP + Diphosphate (R01855, EC 3.6.1.-). Catalysed by XTP/dITP diphosphohydrolase: FZP68_01900.
  Deoxyguanosine <=> dGMP. dGMP + H2O <=> Deoxyguanosine + Orthophosphate (R01968, EC 3.1.3.5). Catalysed by 5'/3'-nucleotidase: surE.
  GTP <=> 2-Amino-5-formylamino-6-(5-phospho-D-ribosylamino)pyrimidin-4(3H)-one. GTP + 3 H2O <=> 2-Amino-5-formylamino-6-(5-phospho-D-ribosylamino)pyrimidin-4(3H)-one + 2 Orthophosphate (R07306, EC 3.5.4.29). Catalysed by GTP cyclohydrolase IIa: FZP68_03955.
  2-Amino-5-formylamino-6-(5-phospho-D-ribosylamino)pyrimidin-4(3H)-one <=> 2,5-Diamino-6-(5-phospho-D-ribosylamino)pyrimidin-4(3H)-one. 2-Amino-5-formylamino-6-(5-phospho-D-ribosylamino)pyrimidin-4(3H)-one + H2O <=> 2,5-Diamino-6-(5-phospho-D-ribosylamino)pyrimidin-4(3H)-one + Formate (R09374, EC 3.5.1.102). Catalysed by 2-amino-5-formylamino-6-ribosylaminopyrimidin-4(3H)-one 5'-monophosphate deformylase: arfB (FZP68_05315).
  GTP <=> 7,8-Dihydroneopterin 2',3'-cyclic phosphate. GTP + H2O <=> 7,8-Dihydroneopterin 2',3'-cyclic phosphate + Formate + Diphosphate (R10348, EC 3.5.4.39). Catalysed by GTP cyclohydrolase IV: FZP68_03060.
  GTP <=> dGTP. GTP + Formate <=> dGTP + CO2 + H2O (R11633, EC 1.1.98.6). Catalysed by ribonucleoside-triphosphate reductase (formate): nrdD (FZP68_01360).
  Folinic acid <=> 5,10-Methenyltetrahydrofolate. ATP + Folinic acid + H+ <=> ADP + Orthophosphate + 5,10-Methenyltetrahydrofolate (R02301, EC 6.3.3.2). Catalysed by 5-formyltetrahydrofolate cyclo-ligase: FZP68_07965.
  Thiosulfate <=> Sulfite. Thiosulfate + Cyanide ion <=> Sulfite + Thiocyanate (R01931, EC 2.8.1.1). Catalysed by thiosulfate/3-mercaptopyruvate sulfurtransferase: FZP68_05175.
  AMP <=> Adenine. AMP + Diphosphate <=> Adenine + 5-Phospho-alpha-D-ribose 1-diphosphate (R00190, EC 2.4.2.7). Catalysed by adenine phosphoribosyltransferase: FZP68_02400.
  ATP <=> 3',5'-Cyclic AMP. ATP <=> 3',5'-Cyclic AMP + Diphosphate (R00089, EC 4.6.1.1). Catalysed by adenylate cyclase, class 2: cyaB.
  dADP <=> dAMP. ATP + dAMP <=> ADP + dADP (R01547, EC 2.7.4.3). Catalysed by adenylate kinase: FZP68_05910, FZP68_07290; adenylate kinase: FZP68_05730.
  dAMP <=> Deoxyadenosine. dAMP + H2O <=> Deoxyadenosine + Orthophosphate (R02088, EC 3.1.3.5). Catalysed by 5'/3'-nucleotidase: surE.
  ATP <=> dATP. ATP + Formate <=> dATP + CO2 + H2O (R11634, EC 1.1.98.6). Catalysed by ribonucleoside-triphosphate reductase (formate): nrdD.
  1-(5'-Phosphoribosyl)-5-amino-4-imidazolecarboxamide <=> 5-Amino-4-imidazolecarboxyamide. 1-(5'-Phosphoribosyl)-5-amino-4-imidazolecarboxamide + Diphosphate <=> 5-Amino-4-imidazolecarboxyamide + 5-Phospho-alpha-D-ribose 1-diphosphate (R04378, EC 2.4.2.7). Catalysed by adenine phosphoribosyltransferase: FZP68_02400.
  IMP <=> Inosine. ATP + Inosine <=> ADP + IMP (R01131, EC 2.7.1.73). Catalysed by nucleoside kinase: FZP68_05355.
  Hypoxanthine <=> Adenine. Adenine + H2O <=> Hypoxanthine + Ammonia (R01244, EC 3.5.4.2). Catalysed by adenine deaminase: ade (FZP68_00310).
  2-Oxobutanoate <=> Propanoyl-CoA. 2 Oxidized ferredoxin + 2-Oxobutanoate + CoA <=> 2 Reduced ferredoxin + Propanoyl-CoA + CO2 + 2 H+ (R01199, EC 1.2.7.1). Catalysed by pyruvate ferredoxin oxidoreductase alpha subunit: porA; pyruvate ferredoxin oxidoreductase beta subunit: FZP68_06285; pyruvate ferredoxin oxidoreductase delta subunit: FZP68_06295; pyruvate ferredoxin oxidoreductase gamma subunit: FZP68_06300.
  (S)-3-Methyl-2-oxopentanoic acid <=> (S)-2-Methylbutanoyl-CoA. (S)-3-Methyl-2-oxopentanoic acid + CoA + 2 Oxidized ferredoxin <=> (S)-2-Methylbutanoyl-CoA + CO2 + 2 Reduced ferredoxin + H+ (R08567, EC 1.2.7.7). Catalysed by 2-oxoisovalerate ferredoxin oxidoreductase alpha subunit: FZP68_01100; 2-oxoisovalerate ferredoxin oxidoreductase beta subunit: FZP68_01095; 2-oxoisovalerate ferredoxin oxidoreductase delta subunit: FZP68_01105.
  D-Fructose 1-phosphate <=> Glycerone phosphate. D-Fructose 1-phosphate <=> Glycerone phosphate + D-Glyceraldehyde (R02568, EC 4.1.2.13). Catalysed by fructose 1,6-bisphosphate aldolase/phosphatase: FZP68_06020; fructose-bisphosphate aldolase / 2-amino-3,7-dideoxy-D-threo-hept-6-ulosonate synthase: FZP68_04960.
  CMP <=> Cytidine. CMP + H2O <=> Cytidine + Orthophosphate (R00511, EC 3.1.3.5). Catalysed by 5'/3'-nucleotidase: surE.
  CMP <=> Cytidine. ATP + Cytidine <=> ADP + CMP (R00513, EC 2.7.1.213). Catalysed by nucleoside kinase: FZP68_05355.
  CDP <=> CMP. ATP + CMP <=> ADP + CDP (R00512, EC 2.7.4.25). Catalysed by CMP/dCMP kinase: FZP68_07305.
  dCTP <=> dUTP. dCTP + H2O <=> dUTP + Ammonia (R02325, EC 3.5.4.13). Catalysed by dCTP deaminase: FZP68_06790.
  dUDP <=> dUMP. ATP + dUMP <=> ADP + dUDP (R02098, EC 2.7.4.9). Catalysed by dTMP kinase: FZP68_03535, tmk.
  dUTP <=> UTP. UTP + Formate <=> dUTP + CO2 + H2O (R11635, EC 1.1.98.6). Catalysed by ribonucleoside-triphosphate reductase (formate): nrdD.
  CTP <=> dCTP. CTP + Formate <=> dCTP + CO2 + H2O (R11636, EC 1.1.98.6). Catalysed by ribonucleoside-triphosphate reductase (formate): nrdD.
  L-Serine <=> 5,10-Methylenetetrahydromethanopterin. L-Serine + 5,6,7,8-Tetrahydromethanopterin <=> 5,10-Methylenetetrahydromethanopterin + Glycine + H2O (R09099, EC 2.1.2.1). Catalysed by glycine hydroxymethyltransferase: FZP68_02105.
  Protoporphyrin <=> Magnesium protoporphyrin. ATP + Protoporphyrin + Magnesium cation + H2O <=> ADP + Orthophosphate + Magnesium protoporphyrin + 2 H+ (R03877, EC 6.6.1.1). Catalysed by magnesium chelatase subunit D: FZP68_04880.
  alpha-D-Ribose 1-phosphate <=> D-Ribose 5-phosphate (R01057, EC 5.4.2.2). Catalysed by phosphomannomutase / phosphoglucomutase: glmM.
  UMP <=> Uridine. UMP + H2O <=> Uridine + Orthophosphate (R00963, EC 3.1.3.5). Catalysed by 5'/3'-nucleotidase: surE.
  UMP <=> Uracil. UMP + Diphosphate <=> Uracil + 5-Phospho-alpha-D-ribose 1-diphosphate (R00966, EC 2.4.2.9). Catalysed by uracil phosphoribosyltransferase: upp (FZP68_03470).
  Riboflavin <=> FMN. CTP + Riboflavin <=> CDP + FMN (R08574, EC 2.7.1.161). Catalysed by riboflavin kinase, archaea type: FZP68_01550.
  Thiamin diphosphate <=> Thiamin monophosphate. Thiamin diphosphate + H2O <=> Thiamin monophosphate + Orthophosphate (R00615, EC 3.6.1.15). Catalysed by nucleoside-triphosphatase: FZP68_03670.
  Thiamin diphosphate <=> Thiamin triphosphate. Thiamin diphosphate + ADP <=> Thiamin triphosphate + AMP (R11319, EC 2.7.4.3). Catalysed by adenylate kinase: FZP68_05910, FZP68_07290.
  Inositol 1-phosphate <=> myo-Inositol. Inositol 1-phosphate + H2O <=> myo-Inositol + Orthophosphate (R01185, EC 3.1.3.25). Catalysed by myo-inositol-1(or 4)-monophosphatase: FZP68_00285.
  Menaquinone <=> Menaquinol. Menaquinone + H+ + NADH <=> Menaquinol + NAD+ (R02964, EC 1.6.5.2). Catalysed by NAD(P)H dehydrogenase (quinone): FZP68_08355.
  L-Aspartate 4-semialdehyde <=> L-Homocysteine. Hydrogen sulfide + L-Aspartate 4-semialdehyde + 2 Reduced ferredoxin + 2 H+ <=> L-Homocysteine + H2O + 2 Oxidized ferredoxin (R12505, EC 2.8.1.16). Catalysed by L-aspartate semialdehyde sulfurtransferase: FZP68_00355.
  meso-2,6-Diaminoheptanedioate <=> UDP-N-acetylmuramoyl-L-alanyl-gamma-D-glutamyl-meso-2,6-diaminopimelate. ATP + UDP-N-acetylmuramoyl-L-alanyl-D-glutamate + meso-2,6-Diaminoheptanedioate <=> ADP + Orthophosphate + UDP-N-acetylmuramoyl-L-alanyl-gamma-D-glutamyl-meso-2,6-diaminopimelate (R02788, EC 6.3.2.13). Catalysed by UDP-N-acetylmuramoyl-L-alanyl-D-glutamate--2,6-diaminopimelate ligase: FZP68_00950.
  UDP-N-acetylmuramoyl-L-alanyl-D-glutamyl-6-carboxy-L-lysyl-D-alanyl-D-alanine <=> Undecaprenyl-diphospho-N-acetylmuramoyl-L-alanyl-D-glutamyl-meso-2,6-diaminopimeloyl-D-alanyl-D-alanine. UDP-N-acetylmuramoyl-L-alanyl-D-glutamyl-6-carboxy-L-lysyl-D-alanyl-D-alanine + di-trans,poly-cis-Undecaprenyl phosphate <=> UMP + Undecaprenyl-diphospho-N-acetylmuramoyl-L-alanyl-D-glutamyl-meso-2,6-diaminopimeloyl-D-alanyl-D-alanine (R05630, EC 2.7.8.13). Catalysed by phospho-N-acetylmuramoyl-pentapeptide-transferase: FZP68_00945.
  Undecaprenyl-diphospho-N-acetylmuramoyl-L-alanyl-D-glutamyl-meso-2,6-diaminopimeloyl-D-alanyl-D-alanine <=> Undecaprenyl-diphospho-N-acetylmuramoyl-(N-acetylglucosamine)-L-alanyl-D-glutamyl-meso-2,6-diaminopimeloyl-D-alanyl-D-alanine. Undecaprenyl-diphospho-N-acetylmuramoyl-L-alanyl-D-glutamyl-meso-2,6-diaminopimeloyl-D-alanyl-D-alanine + UDP-N-acetyl-alpha-D-glucosamine <=> Undecaprenyl-diphospho-N-acetylmuramoyl-(N-acetylglucosamine)-L-alanyl-D-glutamyl-meso-2,6-diaminopimeloyl-D-alanyl-D-alanine + UDP (R05032, EC 2.4.1.227). Catalysed by UDP-N-acetylglucosamine--N-acetylmuramyl-(pentapeptide) pyrophosphoryl-undecaprenol N-acetylglucosamine transferase: FZP68_05850.
  UDP-glucose <=> alpha,alpha'-Trehalose 6-phosphate. UDP-glucose + alpha-D-Glucose 6-phosphate <=> UDP + alpha,alpha'-Trehalose 6-phosphate (R02737, EC 2.4.1.15). Catalysed by trehalose 6-phosphate synthase: FZP68_06385.
  alpha,alpha'-Trehalose 6-phosphate <=> alpha,alpha-Trehalose. alpha,alpha'-Trehalose 6-phosphate + H2O <=> alpha,alpha-Trehalose + Orthophosphate (R02778, EC 3.1.3.12). Catalysed by trehalose 6-phosphate phosphatase: otsB (FZP68_06400).
  Nicotinate D-ribonucleotide <=> Nicotinate D-ribonucleoside. Nicotinate D-ribonucleotide + H2O <=> Nicotinate D-ribonucleoside + Orthophosphate (R03346, EC 3.1.3.5). Catalysed by 5'/3'-nucleotidase: surE.
  NAD+ <=> NADP+. ATP + NAD+ <=> ADP + NADP+ (R00104, EC 2.7.1.23). Catalysed by NAD+ kinase: FZP68_00280.
  dCDP <=> dCMP. ATP + dCMP <=> ADP + dCDP (R01665, EC 2.7.4.25). Catalysed by CMP/dCMP kinase: FZP68_07305.
  4-Methyl-2-oxopentanoate <=> 3-Methylbutanoyl-CoA. 4-Methyl-2-oxopentanoate + CoA + 2 Oxidized ferredoxin <=> 3-Methylbutanoyl-CoA + CO2 + 2 Reduced ferredoxin + H+ (R08566, EC 1.2.7.7). Catalysed by 2-oxoisovalerate ferredoxin oxidoreductase alpha subunit: FZP68_01100; 2-oxoisovalerate ferredoxin oxidoreductase beta subunit: FZP68_01095; 2-oxoisovalerate ferredoxin oxidoreductase delta subunit: FZP68_01105.
  Formylmethanofuran <=> Formate. Formylmethanofuran + H2O <=> Formate + Methanofuran (R08060, EC 1.2.7.12). Catalysed by formylmethanofuran dehydrogenase subunit A: FZP68_05420; formylmethanofuran dehydrogenase subunit B: FZP68_04420, FZP68_05430; formylmethanofuran dehydrogenase subunit C: FZP68_04425, FZP68_05425; formylmethanofuran dehydrogenase subunit D: FZP68_05415; 4Fe-4S ferredoxin: FZP68_05400; 4Fe-4S ferredoxin: FZP68_04390, FZP68_05405; 4Fe-4S ferredoxin: FZP68_05410; formylmethanofuran dehydrogenase subunit E: FZP68_02260, FZP68_04430.
  Formate <=> CO2. Formate + Coenzyme F420 <=> CO2 + Reduced coenzyme F420 (R10797, EC 1.17.98.3). Catalysed by formate dehydrogenase (coenzyme F420) beta subunit: FZP68_03345; formate dehydrogenase (coenzyme F420) alpha subunit: FZP68_03340.
  Links Coenzyme M + 5-Methyl-H4SPT and 2-(Methylthio)ethanesulfonate + Tetrahydrosarcinapterin. 5-Methyl-H4SPT + Coenzyme M + 2 Sodium cation(side 1) <=> Tetrahydrosarcinapterin + 2-(Methylthio)ethanesulfonate + 2 Sodium cation(side 2) (R12291, EC 7.2.1.4). Catalysed by tetrahydromethanopterin S-methyltransferase subunit A: mtrA; tetrahydromethanopterin S-methyltransferase subunit B: FZP68_03240; tetrahydromethanopterin S-methyltransferase subunit C: mtrC; tetrahydromethanopterin S-methyltransferase subunit D: mtrD; tetrahydromethanopterin S-methyltransferase subunit E: mtrE; tetrahydromethanopterin S-methyltransferase subunit F: mtrF; tetrahydromethanopterin S-methyltransferase subunit G: mtrG; tetrahydromethanopterin S-methyltransferase subunit H: mtrH.
  Indole <=> L-Tryptophan. L-Serine + Indole <=> L-Tryptophan + H2O (R00674, EC 4.2.1.20). Catalysed by tryptophan synthase alpha chain: trpA; tryptophan synthase beta chain: trpB.
  Thymidine <=> dTMP. dTMP + H2O <=> Thymidine + Orthophosphate (R01569, EC 3.1.3.5). Catalysed by 5'/3'-nucleotidase: surE.
  Biotin <=> Biotinyl-5'-AMP. ATP + Biotin <=> Diphosphate + Biotinyl-5'-AMP (R01074, EC 6.3.4.15). Catalysed by BirA family transcriptional regulator, biotin operon repressor / biotin---[acetyl-CoA-carboxylase] ligase: FZP68_07145.
  Biotinyl-5'-AMP <=> Holo-[carboxylase]. Biotinyl-5'-AMP + Apo-[carboxylase] <=> AMP + Holo-[carboxylase] (R05145, EC 6.3.4.15). Catalysed by BirA family transcriptional regulator, biotin operon repressor / biotin---[acetyl-CoA-carboxylase] ligase: FZP68_07145.
  HCO3- <=> CO2. HCO3- + H+ <=> CO2 + H2O (R10092, EC 4.2.1.1). Catalysed by carbonic anhydrase: FZP68_05550.
  S-Adenosyl-L-homocysteine <=> S-Inosyl-L-homocysteine. S-Adenosyl-L-homocysteine + H2O <=> S-Inosyl-L-homocysteine + Ammonia (R00193, EC 3.5.4.28). Catalysed by 5-methylthioadenosine/S-adenosylhomocysteine deaminase: FZP68_01530.
  S-Inosyl-L-homocysteine <=> L-Homocysteine. S-Inosyl-L-homocysteine + H2O <=> Inosine + L-Homocysteine (R12588, EC 3.13.1.9). Catalysed by S-inosyl-L-homocysteine hydrolase: FZP68_05810.
  Reduced FMN <=> Prenylated FMNH2. Dimethylallyl phosphate + Reduced FMN <=> Prenylated FMNH2 + Orthophosphate (R11225, EC 2.5.1.129). Catalysed by flavin prenyltransferase: FZP68_07690.
  5,6,7,8-Tetrahydromethanopterin + Formaldehyde <=> 5,10-Methylenetetrahydromethanopterin. 5,6,7,8-Tetrahydromethanopterin + Formaldehyde <=> 5,10-Methylenetetrahydromethanopterin + H2O (R08058, EC 4.2.1.147). Catalysed by bifunctional enzyme Fae/Hps: FZP68_01675.
  Methylamine <=> N-Methyl-L-glutamate. Methylamine + L-Glutamate <=> Ammonia + N-Methyl-L-glutamate (R01586, EC 2.1.1.21). Catalysed by methylamine---glutamate N-methyltransferase subunit A: FZP68_07910; methylamine---glutamate N-methyltransferase subunit B: FZP68_07915; methylamine---glutamate N-methyltransferase subunit C: FZP68_07925.
  Molybdoenzyme molybdenum cofactor <=> Guanylyl molybdenum cofactor. Molybdoenzyme molybdenum cofactor + GTP <=> Guanylyl molybdenum cofactor + Diphosphate (R11581, EC 2.7.7.77). Catalysed by molybdenum cofactor guanylyltransferase: FZP68_07670.
  Molybdoenzyme molybdenum cofactor <=> Cytidylyl molybdenum cofactor. Molybdoenzyme molybdenum cofactor + CTP <=> Cytidylyl molybdenum cofactor + Diphosphate (R11582, EC 2.7.7.76). Catalysed by molybdenum cofactor cytidylyltransferase: FZP68_04740.
  Propanoate <=> Propanoyl-CoA. ATP + Propanoate + CoA <=> AMP + Diphosphate + Propanoyl-CoA (R00925, EC 6.2.1.1). Catalysed by acetyl-CoA synthetase: FZP68_01110, acs.
  myo-Inositol 4-phosphate <=> myo-Inositol. myo-Inositol 4-phosphate + H2O <=> myo-Inositol + Orthophosphate (R01186, EC 3.1.3.25). Catalysed by myo-inositol-1(or 4)-monophosphatase: FZP68_00285.
  D-Glucose 6-phosphate <=> 1D-myo-Inositol 3-phosphate (R07324, EC 5.5.1.4). Catalysed by myo-inositol-1-phosphate synthase: FZP68_03520.
  L-Asparagine <=> L-Aspartate. ATP + L-Aspartate + L-Glutamine + H2O <=> AMP + Diphosphate + L-Asparagine + L-Glutamate (R00578, EC 6.3.5.4). Catalysed by asparagine synthase (glutamine-hydrolysing): FZP68_08860.
  ITP <=> IDP. ITP + H2O <=> IDP + Orthophosphate (R00719, EC 3.6.1.73). Catalysed by inosine/xanthosine triphosphatase: yjjX (FZP68_07040).
  ITP <=> IMP. ITP + H2O <=> IMP + Diphosphate (R00720, EC 3.6.1.66). Catalysed by XTP/dITP diphosphohydrolase: FZP68_01900.
  ITP <=> IDP. ATP + IDP <=> ADP + ITP (R00722, EC 2.7.4.6). Catalysed by nucleoside-diphosphate kinase: FZP68_08235.
  2-Oxosuccinamate <=> Oxaloacetate. 2-Oxosuccinamate + H2O <=> Oxaloacetate + Ammonia (R00348, EC 3.5.1.3). Catalysed by omega-amidase: FZP68_06615.
  Deoxycytidine <=> dCMP. dCMP + H2O <=> Deoxycytidine + Orthophosphate (R01664, EC 3.1.3.5). Catalysed by 5'/3'-nucleotidase: surE.
  (R)-S-Lactoylglutathione <=> (R)-Lactate. (R)-S-Lactoylglutathione + H2O <=> Glutathione + (R)-Lactate (R01736, EC 3.1.2.6). Catalysed by hydroxyacylglutathione hydrolase: FZP68_02665, FZP68_03555.
  O-Acetyl-L-homoserine <=> L-Homoserine. Acetyl-CoA + L-Homoserine <=> CoA + O-Acetyl-L-homoserine (R01776, EC 2.3.1.31). Catalysed by homoserine O-acetyltransferase/O-succinyltransferase: FZP68_06665.
  Nicotinamide-beta-riboside <=> Nicotinamide D-ribonucleotide. Nicotinamide D-ribonucleotide + H2O <=> Nicotinamide-beta-riboside + Orthophosphate (R02323, EC 3.1.3.5). Catalysed by 5'/3'-nucleotidase: surE.
  Nicotinamide D-ribonucleotide <=> NAD+. ATP + Nicotinamide D-ribonucleotide <=> Diphosphate + NAD+ (R00137, EC 2.7.7.1). Catalysed by nicotinamide-nucleotide adenylyltransferase: FZP68_07705.
  Deoxyuridine <=> dUMP. dUMP + H2O <=> Deoxyuridine + Orthophosphate (R02102, EC 3.1.3.5). Catalysed by 5'/3'-nucleotidase: surE.
  (R)-S-Lactoylglutathione <=> Methylglyoxal. (R)-S-Lactoylglutathione <=> Glutathione + Methylglyoxal (R02530, EC 4.4.1.5). Catalysed by lactoylglutathione lyase: FZP68_00835.
  UDP-N-acetylmuramoyl-L-alanine <=> UDP-N-acetylmuramoyl-L-alanyl-D-glutamate. ATP + UDP-N-acetylmuramoyl-L-alanine + D-Glutamate <=> ADP + Orthophosphate + UDP-N-acetylmuramoyl-L-alanyl-D-glutamate (R02783, EC 6.3.2.9). Catalysed by UDP-N-acetylmuramoylalanine--D-glutamate ligase: FZP68_04755.
  UDPMurNAc(oyl-L-Ala-D-gamma-Glu-L-Lys-D-Ala-D-Ala) <=> MurAc(oyl-L-Ala-D-gamma-Glu-L-Lys-D-Ala-D-Ala)-diphospho-undecaprenol. UDPMurNAc(oyl-L-Ala-D-gamma-Glu-L-Lys-D-Ala-D-Ala) + di-trans,poly-cis-Undecaprenyl phosphate <=> UMP + MurAc(oyl-L-Ala-D-gamma-Glu-L-Lys-D-Ala-D-Ala)-diphospho-undecaprenol (R05629, EC 2.7.8.13). Catalysed by phospho-N-acetylmuramoyl-pentapeptide-transferase: FZP68_00945.
  MurAc(oyl-L-Ala-D-gamma-Glu-L-Lys-D-Ala-D-Ala)-diphospho-undecaprenol <=> Undecaprenyl-diphospho-N-acetylmuramoyl-(N-acetylglucosamine)-L-alanyl-gamma-D-glutamyl-L-lysyl-D-alanyl-D-alanine. MurAc(oyl-L-Ala-D-gamma-Glu-L-Lys-D-Ala-D-Ala)-diphospho-undecaprenol + UDP-N-acetyl-alpha-D-glucosamine <=> Undecaprenyl-diphospho-N-acetylmuramoyl-(N-acetylglucosamine)-L-alanyl-gamma-D-glutamyl-L-lysyl-D-alanyl-D-alanine + UDP (R05662, EC 2.4.1.227). Catalysed by UDP-N-acetylglucosamine--N-acetylmuramyl-(pentapeptide) pyrophosphoryl-undecaprenol N-acetylglucosamine transferase: FZP68_05850.
  XTP <=> Xanthosine 5'-phosphate. XTP + H2O <=> Xanthosine 5'-phosphate + Diphosphate (R02720, EC 3.6.1.66). Catalysed by XTP/dITP diphosphohydrolase: FZP68_01900.
  Reduced coenzyme F420 <=> Coenzyme F420. Coenzyme F420 + Hydrogen <=> Reduced coenzyme F420 (R03025, EC 1.12.98.1). Catalysed by coenzyme F420 hydrogenase subunit alpha: frhA (FZP68_02500); coenzyme F420 hydrogenase subunit beta: frhB (FZP68_02515), FZP68_07920, FZP68_08535; coenzyme F420 hydrogenase subunit delta: frhD (FZP68_02505); coenzyme F420 hydrogenase subunit gamma: frhG (FZP68_02510).
  2-Carboxy-2,5-dihydro-5-oxofuran-2-acetate <=> 2-Oxo-2,3-dihydrofuran-5-acetate. 2-Carboxy-2,5-dihydro-5-oxofuran-2-acetate <=> 2-Oxo-2,3-dihydrofuran-5-acetate + CO2 (R03470, EC 4.1.1.44). Catalysed by 4-carboxymuconolactone decarboxylase: FZP68_08110.
  3'-AMP <=> Adenosine. 3'-AMP + H2O <=> Adenosine + Orthophosphate (R01562, EC 3.1.3.6). Catalysed by 5'/3'-nucleotidase: surE.
  3'-UMP <=> Uridine. 3'-UMP + H2O <=> Uridine + Orthophosphate (R01877, EC 3.1.3.6). Catalysed by 5'/3'-nucleotidase: surE.
  Carbamate <=> Carbamoyl phosphate. ATP + Carbamate <=> ADP + Carbamoyl phosphate (R01395, EC 6.3.5.5). Catalysed by carbamoyl-phosphate synthase large subunit: carB; carbamoyl-phosphate synthase small subunit: carA.
  L-Selenocysteine <=> L-Alanine + Hydrogen selenide. L-Selenocysteine + Reduced acceptor <=> Hydrogen selenide + L-Alanine + Acceptor (R03599, EC 4.4.1.16). Catalysed by cysteine desulfurase / selenocysteine lyase: FZP68_02065.
  Selenophosphoric acid <=> L-Selenocysteinyl-tRNA(Sec). L-Seryl-tRNA(Sec) + Selenophosphoric acid <=> L-Selenocysteinyl-tRNA(Sec) + Orthophosphate (R08219, EC 2.9.1.1). Catalysed by L-seryl-tRNA(Ser) seleniumtransferase: FZP68_07135.
  Phylloquinone <=> Phylloquinol. Phylloquinone + NADH + H+ <=> Phylloquinol + NAD+ (R03816, EC 1.6.5.2). Catalysed by NAD(P)H dehydrogenase (quinone): FZP68_08355.
  Glutaminyl-tRNA <=> L-Glutamyl-tRNA(Gln). Glutaminyl-tRNA + L-Glutamate + Orthophosphate + ADP <=> L-Glutamyl-tRNA(Gln) + L-Glutamine + ATP + H2O (R03905, EC 6.3.5.7). Catalysed by aspartyl-tRNA(Asn)/glutamyl-tRNA(Gln) amidotransferase subunit A: gatA (FZP68_01570); aspartyl-tRNA(Asn)/glutamyl-tRNA(Gln) amidotransferase subunit B: gatB (FZP68_02605); aspartyl-tRNA(Asn)/glutamyl-tRNA(Gln) amidotransferase subunit C: gatC (FZP68_08865); glutamyl-tRNA(Gln) amidotransferase subunit E: gatE (FZP68_01085); glutamyl-tRNA(Gln) amidotransferase subunit D: gatD (FZP68_01090).
  3'-CMP <=> Cytidine. 3'-CMP + H2O <=> Cytidine + Orthophosphate (R02370, EC 3.1.3.6). Catalysed by 5'/3'-nucleotidase: surE.
  Selenohomocysteine <=> L-Selenomethionine. Selenohomocysteine + 5-Methyltetrahydropteroyltri-L-glutamate <=> L-Selenomethionine + Tetrahydropteroyltri-L-glutamate (R09365, EC 2.1.1.14). Catalysed by 5-methyltetrahydropteroyltriglutamate--homocysteine methyltransferase: FZP68_00750.
  Guanosine 3'-phosphate <=> Guanosine. Guanosine 3'-phosphate + H2O <=> Guanosine + Orthophosphate (R02148, EC 3.1.3.6). Catalysed by 5'/3'-nucleotidase: surE.
  Cobalt-precorrin 3 <=> Cobalt-precorrin 4. Cobalt-precorrin 3 + S-Adenosyl-L-methionine <=> Cobalt-precorrin 4 + S-Adenosyl-L-homocysteine (R05809, EC 2.1.1.131). Catalysed by precorrin-3B C17-methyltransferase / cobalt-factor III methyltransferase: cobJ.
  (S)-2-Aminobutanoate <=> 2-Oxobutanoate. (S)-2-Aminobutanoate + 2-Oxoglutarate <=> 2-Oxobutanoate + L-Glutamate (R10991, EC 2.6.1.42). Catalysed by branched-chain amino acid aminotransferase: ilvE.

Other genes on the map
  atwA (FZP68_03965): methyl coenzyme M reductase system, component A2 [K00400]
  FZP68_07710: ABC transporter ATP-binding protein [K00400]
  ahaH (FZP68_04220): V/A-type H+/Na+-transporting ATPase subunit G/H [K02107]
  FZP68_04250: ATP synthase subunit A [K02117; EC 7.1.2.2, 7.2.2.1]
  FZP68_04235: V-type ATP synthase subunit E [K02121]
  FZP68_04245: V-type ATP synthase subunit F [K02122]
  mcrC (FZP68_03210): methyl-coenzyme M reductase I operon protein C [K03421]
  mcrD (FZP68_03205): methyl-coenzyme M reductase operon protein D [K03422]
  mcrD (FZP68_03385): methyl-coenzyme M reductase operon protein D [K03422]

This pathway is Metabolic pathways - Methanothermobacter sp. THM-2.
KEGG pathway metj01100

Modules complete in this genome
  Lysine biosynthesis, DAP aminotransferase pathway, aspartate => lysine (M00527)
  Valine/isoleucine biosynthesis, pyruvate => valine / 2-oxobutanoate => isoleucine (M00019)
  Coenzyme M biosynthesis (M00358)
  Methanogenesis, acetate => methane (M00357)
  C10-C20 isoprenoid biosynthesis, bacteria (M00364)
  C10-C20 isoprenoid biosynthesis, archaea (M00365)
  Ornithine biosynthesis, glutamate => ornithine (M00028)
  Adenine ribonucleotide biosynthesis, IMP => ADP,ATP (M00049)
  De novo pyrimidine biosynthesis, glutamine (+ PRPP) => UMP (M00051)
  Pyrimidine ribonucleotide biosynthesis, UMP => UDP/UTP,CDP/CTP (M00052)
  PRPP biosynthesis, ribose-5P => PRPP (M00005)
  F420 biosynthesis, archaea (M00378)
  Acetyl-CoA pathway, CO2 => acetyl-CoA (M00422)
  Methanogenesis, CO2 => methane (M00567)
  V/A-type ATPase, prokaryotes (M00159)
  Pentose phosphate pathway, archaea, fructose-6P => ribose-5P (M00580)
  CAM (Crassulacean acid metabolism), dark (M00168)
  Pyruvate oxidation, pyruvate => acetyl-CoA (M00307)
  C5 isoprenoid biosynthesis, mevalonate pathway, archaea (M00849)
  Arginine biosynthesis, ornithine => arginine (M00844)
  dTDP-L-Rha biosynthesis, Glc-1P => dTDP-L-Rha (M00793)
  Molybdenum cofactor biosynthesis, GTP => molybdenum cofactor (M00880)
  Pyridoxal phosphate biosynthesis, R5P + glyceraldehyde-3P + glutamine => pyridoxal-P (M00916)
  Thiamine biosynthesis, archaea, AIR (+ NAD+) => TMP/TPP (M00896)
  UDP-ManNAcA biosynthesis, UDP-GlcNAc => UDP-ManNAcA (M01014)
